Reactions with no subsystem in Rickettsia prowazekii str. Breinl
Subsystem of 1290428.3 (emmamglass/Bacterial_Pathogens_GENRE_Database), a genome-scale metabolic model of Rickettsia prowazekii str. Breinl. It holds 138 reactions and 68 genes.
Gene identifiers with a prefix, such as tsh:Tsac_0193, appear to be sequence matches in KEGG and can belong to other species.

reaction | equation | compartment | EC | gene rule | PMID
Starch Synthase | ADPglucose <=> Amylose + ADP | cytosol | 2.4.1.21 | tsh:Tsac_0193 or fse:DI487_03470 | -
RXN0-5181 | H2O + 6 Amylose <=> Maltohexaose | cytosol | - | - | -
alpha-amylase | Amylose <=> Maltohexaose | cytosol | - | - | -
ATP:N-acetyl-D-glucosamine 1-phosphotransferase | N-Acetyl-beta-D-glucosamine + ATP <=> 2-acetamido-2-deoxy-1-O-phosphonato-alpha-D-glucopyranose + ADP + H+ | cytosol | 2.7.1.162 | banc:PU02_0480 | -
(Deoxyribonucleotide)n:5'-phospho-(deoxyribonucleotide)m ligase (AMP-forming, NMN-forming) | DNA 5'-phosphate + NAD <=> Nicotinamide ribonucleotide + DNA + AMP | cytosol | 6.5.1.2 | rum:CK1_05510 or rpl:H375_8010 | -
(Deoxyribonucleotide)n:5'-phospho-(deoxyribonucleotide)m ligase (AMP-forming) | DNA 5'-phosphate + ATP <=> PPi + AMP + DNA | cytosol | 6.5.1.1 | sbx:CA265_20470 or mgos:DIU38_006105 | -
ATP:adenylylsulfate 3'-phosphotransferase | Adenylylselenate + ATP <=> 3'-Phosphoadenylylselenate + ADP + H+ | cytosol | 2.7.1.25 | brc:BCCGELA001_32535 or pmob:HG718_01310 or sno:Snov_3279 | -
R04989_c | NADPH + O2 + 2-Octaprenyl-6-methoxyphenol => 2-Octaprenyl-6-methoxy-1,4-benzoquinone + H2O + NADP + ADP | cytosol | 1.14.13.- | rpo:MA1_02680 | -
Aconitate Hydratase, Glyoxysome | Citrate <=> Isocitrate | cytosol | 4.2.1.3 | hyf:DTO96_101282 or rpl:H375_7240 | -
NADH:(quinone-acceptor) oxidoreductase | Vitamin K + NADH + H+ <=> Reduced Vitamin K + NAD | cytosol | 1.6.5.2 | dat:HRM2_16600 | -
Udp-N-Acetyl-D-Galactosamine:D-Glucuronyl-N-Acetyl-1,3-Beta-D-Galactosaminylproteoglycan Beta-1,4-N-Acetylgalactosaminyltransferase | D-Glucuronyl-N-acetyl-1,3-beta-D-galactosaminylproteoglycan + UDP-N-acetyl-D-galactosamine <=> N-Acetyl-beta-D-galactosaminyl-1,4-beta-D-glucuronyl-N-acetyl-1,3- beta-D-galactosaminylproteoglycan + UDP | cytosol | 2.4.1.175 | this:HZT40_01820 | -
Pled | 2 GTP <=> 2 PPi + 2 H+ + cdiGMP | cytosol | 2.7.7.65 | kst:KSMBR1_1896 or rpr:RP237 or rpl:H375_3810 or mev:Metev_1159 | -
Phosphodiesterase (Misleading) | cdiGMP + H2O <=> 5'-Phosphoguanylyl(3'->5')guanosine + H+ | cytosol | 3.1.4.52 | keu:S101446_00590 | -
1.3.1.10-RXN | Acyl-[acyl-carrier protein] + NADP <=> trans-2,3-Dehydroacyl-[acyl-carrier protein] + NADPH + H+ | cytosol | 1.3.1.10, 1.3.1.104, 1.3.1.39 | rpr:RP365 | -
CTP,CTP,ATP:tRNA cytidylyl,cytidylyl,adenylyltransferase | tRNA precursor + ATP + 2 CTP <=> tRNA with a 3' CCA end + 3 PPi | cytosol | 2.7.7.72 | cob:COB47_0874 | -
ATP:tRNA adenylyltransferase | tRNA with a 3' CC + ATP <=> PPi + H+ + tRNA with a 3' CCA end | cytosol | 2.7.7.72 | cob:COB47_0874 | -
CTP:tRNA cytidylyltransferase | CTP + tRNA precursor <=> tRNA with a 3' cytidine + PPi | cytosol | 2.7.7.72 | cob:COB47_0874 | -
CTP:tRNA cytidylyltransferase | CTP + tRNA with a 3' cytidine <=> tRNA with a 3' CC + PPi + H+ | cytosol | 2.7.7.72 | cob:COB47_0874 | -
Cyanoglycoside glucohydrolase | Cyanoglycoside + H2O <=> Cyanohydrin + D-Glucose | cytosol | 3.2.1.21 | rpr:RP706 | -
tRNA-guanine:queuine tRNA-ribosyltransferase | Base Q + tRNA guanine <=> tRNA queuine + Guanine | cytosol | 2.4.2.29 | psf:PSE_3210 or rpl:H375_8000 | -
L-serine:tRNASec ligase (AMP-forming) | tRNA(Sec) + ATP + L-Serine <=> L-Seryl-tRNA(Sec) + 2 ADP + PPi + AMP | cytosol | 6.1.1.11 | rpr:RP783 | -
Atp:L-Selenomethione S-Adenosyltransferase | H2O + ATP + Selenomethionine <=> Se-Adenosylselenomethionine + Phosphate + PPi + H+ | cytosol | 2.5.1.6 | rpl:H375_7460 | -
[enzyme]-S-sulfanylcysteine:tRNA-uridine sulfurtransferase(ATP-hydrolysing) | tRNA uridine + C15812 + ATP <=> C15811 + tRNA containing s2U + PPi + AMP | cytosol | 2.8.1.4 | rrd:RradSPS_1358 or rpr:RP306 | -
tRNA uridine 5-carboxymethylaminomethyl modification | 5-Formyltetrahydrofolate + AH2 + tRNA containing s2U + Glycine <=> A + tRNA containing cnm5s2U + H2O + Tetrahydrofolate | cytosol | - | ald:GFH31_03160 or rpr:RP759 or tme:Tmel_1336 or rpw:M9W_00265 or mbf:BHV42_06645 or mei:Msip34_2827 | -
Dihydrolipoamide Dehydrogenase | NAD + Dihydrolipoamide <=> NADH + H+ + Lipoamide | cytosol | 1.8.1.4 | rpl:H375_7180 or rpo:MA1_02235 | -
PYRUVATEDECARB-RXN | Lipoamide + Pyruvate + H+ => S-Acetyldihydrolipoamide + CO2 | cytosol | 1.2.4.1 | rpr:RP261 or rpl:H375_3540 | -
3-Methyl-2-Oxobutanoate:Lipoamide Oxidoreductase(Decarboxylating And Acceptor-2-Methylpropanoylating) | H+ + 3-Methyl-2-oxobutanoate + Lipoamide => S-(2-Methylpropionyl)-dihydrolipoamide + CO2 | cytosol | 1.2.4.4 | sta:STHERM_c19760 | -
2-oxoisovalerate dehydrogenase, putative / 3-methyl-2-oxobutanoate dehydrogenase, putative / branched-chain alpha-keto acid dehydrogenase E1 alpha subunit, putative | 2-Oxo-3-methylvalerate + H+ + Lipoamide <=> S-(2-Methylbutanoyl)-dihydrolipoamide + CO2 | cytosol | 1.2.4.4 | sta:STHERM_c19760 | -
4-Methyl-2-Oxopentanoate:[Dihydrolipoyllysine-Residue (2-Methylpropanoyl)Transferase] Lipoyllysine 2-Oxidoreductase (Decarboxylating, Acceptor-2-Methylpropanoylating) | 4MOP + Lipoamide <=> S-(3-Methylbutanoyl)-dihydrolipoamide-E + CO2 | cytosol | 1.2.4.4 | sta:STHERM_c19760 | -
Udp Glucose Nad 6 Oxidoreductase | UDP-glucose + H2O + NAD => NADH + 4 H+ + UDPglucuronate | cytosol | - | rpr:RP779 | -
Alpha-D-Glucuronate:N-Acetyl-Beta-D-Galactosaminyl-(1->4)-Beta-D-Glucuronosyl-Proteoglycan 3-Beta-Glucuronosyltransferase | N-Acetyl-beta-D-galactosaminyl-(1->4)-beta-D- glucuronosylproteoglycan + UDPglucuronate <=> beta-D-Glucuronosyl-(1->3)-N-acetyl-beta-D-galactosaminyl-(1->4)- beta-D-glucuronosylproteoglycan + UDP | cytosol | 2.4.1.226 | this:HZT40_01820 | -
L-lysine:[tRNA(Ile2)]-cytidine34 ligase (AMP-forming) | [tRNA(Ile2)]-cytidine34 + ATP + L-Lysine <=> [tRNA(Ile2)]-lysidine34 + H2O + PPi + AMP | cytosol | 6.3.4.19 | rpr:RP042 | -
UDP-N-acetyl-D-glucosamine:protein-O-beta-N-acetyl-D-glucosaminyl transferase | [Protein]-L-serine + UDP-N-acetylglucosamine <=> [Protein]-3-O-(N-acetyl-D-glucosaminyl)-L-serine + UDP | cytosol | 2.4.1.255 | puf:UFO1_2904 | -
Plastoquinol:oxidized-plastocyanin oxidoreductase | Plastoquinol-9 + 2 Oxidized plastocyanin <=> Plastoquinone A + 2 Reduced plastocyanin + 2 H+ | cytosol | 1.10.9.1 | syne:Syn6312_0287 | -
Plastoquinol:oxidized-plastocyanin oxidoreductase | Plastoquinol-1 + 2 Oxidized plastocyanin <=> Plastoquinone-1 + 2 H+ + 2 Reduced plastocyanin | cytosol | 1.10.9.1 | syne:Syn6312_0287 | -
3'(2'),5'-BISPHOSPHATE-NUCLEOTIDASE-RXN | H2O + Adenosine 3-5-bisphosphate => Phosphate + AMP | cytosol | 3.1.3.7 | rpr:RP297 or dal:Dalk_2742 | -
Cytochrome C Oxidase | O2 + 4 H+ + 4 Cytochrome c2+ <=> 2 H2O + 4 Cytochrome c3+ | cytosol | 1.7.2.1, 1.9.3.1 | rpo:MA1_00930 or tgr:Tgr7_3002 or rpo:MA1_01965 or rhj:HZY79_01585 or rpo:MA1_01970 | -
4-(phosphonooxy)threonine:NAD oxidoreductase | NAD + 4-(Phosphonooxy)-threonine => NADH + CO2 + 3-Amino-2-oxopropyl phosphate | cytosol | 1.1.1.262 | rhj:HZY79_12550 | -
Monocarboxylic acid amide amidohydrolase | Monocarboxylic acid amide + H2O <=> Carboxylic acid + NH3 | cytosol | 3.5.1.4 | vei:Veis_0353 or lagg:B0E33_10030 | -
3-octaprenyl-4-hydroxybenzoate carboxy-lyase | 2-Octaprenylphenol + CO2 => ADP + 3-Octaprenyl-4-hydroxybenzoate | cytosol | 4.1.1.- | rpl:H375_7030 or rpr:RP541 | -
rxn03431 | NA 1986 + Pyrroloquinoline-quinone => PQQH2 + 2-Propyn-1-al | cytosol | 1.1.2.8 | ptx:ABW99_14000 | -
R04984_c | 2-Hexaprenyl-3-methyl-5-hydroxy-6-methoxy-1,4-benzoquinone + H2O + NADP => 2-Hexaprenyl-3-methyl-6-methoxy-1,4-benzoquinone + NADPH + O2 + ADP | cytosol | 1.14.13.- | rpl:H375_4330 | -
N-Acetylmuramoyl-Ala amidohydrolase | N-Acetylmuramoyl-Ala + H2O <=> N-Acetyl-D-muramoate + L-Alanine | cytosol | 3.5.1.28 | lali:LA20249_03275 | -
Protein Synthesis C | 0.031 L-Cystine + 1.527 L-Glutamate + 0.044 Glycine + 1.153 L-Alanine + 5.7e-05 L-Lysine + 0.414 L-Aspartate + 0.096 L-Arginine + 0.612 L-Serine + 0.123 L-Methionine + 0.004 L-Tryptophan + 0.313 L-Phenylalanine + 0.244 L-Tyrosine + 1.509 L-Leucine + 0.091 L-Histidine + 0.762 L-Proline + 0.249 L-Valine + 0.175 L-Threonine + 0.464 L-Isoleucine <=> Protein | cytosol | - | - | -
protein synthesis reaction | 4.2 ATP + 0.05 L-Lysyl-tRNA + 0.13 L-Alanyl-tRNA + 0.07 L-Leucyl-tRNA + 0.03 L-Arginyl-tRNA + 0.04 Gln-tRNA(Gln) + 0.2 Glycyl-tRNA(Gly) + 0.02 L-Methionyl-tRNA + 0.04 L-Seryl-tRNA(Ser) + 0.08 L-Valyl-tRNA(Val) + 0.04 L-Prolyl-tRNA(Pro) + 0.02 L-Tyrosyl-tRNA(Tyr) + 0.04 L-Aspartyl-tRNA(Asp) + 0.04 L-Glutamyl-tRNA-Glu + 0.01 L-Histidyl-tRNA(His) + 0.05 L-Threonyl-tRNA(Thr) + 0.02 L-Cysteinyl-tRNA(Cys) + 0.05 L-Isoleucyl-tRNA(Ile) + 0.04 Asn-tRNA(Asn) + 0.02 L-Phenylalanyl-tRNA(Phe) + 0.01 L-Tryptophanyl-tRNA(Trp) <=> 0.0988 Protein + 0.04 tRNA(Asn) + 0.04 tRNA(Gln) + 4.2 ADP + 4.2 Phosphate + 0.02 tRNA(Tyr) + 0.13 tRNA(Ala) + 0.03 tRNA(Arg) + 0.04 tRNA(Asp) + 0.02 tRNA(Cys) + 0.04 tRNA-Glu + 0.2 tRNA(Gly) + 0.01 tRNA(His) + 0.05 tRNA(Ile) + 0.07 tRNA(Leu) + 0.05 tRNA(Lys) + 0.02 tRNA(Met) + 0.02 tRNA(Phe) + 0.04 tRNA(Pro) + 0.04 tRNA(Ser) + 0.05 tRNA(Thr) + 0.01 tRNA(Trp) + 0.08 tRNA(Val) | cytosol | - | - | -
alpha-1,4-glucan-protein synthase (UDP-forming) | UDP-GLUCOSE + Protein <=> Cpd-8540 + UDP | cytosol | 2.4.1.112 | - | -
alpha-1,4-glucan-protein synthase (UDP-forming) | General-Protein-Substrates + UDP-GLUCOSE <=> UDP + Cpd-8540 | cytosol | 2.4.1.112 | - | -
rxn05787 | Protein <=> L-Glutamyl-tRNA-Glu | cytosol | - | - | -
Glutamyl-tRNA synthetase, mitochondrial | ATP + L-Glutamate <=> PPi + AMP + L-Glutamyl-tRNA-Glu | cytosol | - | - | -
L Glutamate Trna Glu Ligase Amp Forming | 33 ATP + 26 L-Glutamate + 12 tRNA-Glu <=> 22 PPi + 43 AMP + 39 H+ + 6 L-Glutamyl-tRNA-Glu | cytosol | - | - | -
Protein synthesis (B. subtilis) | 0.4928 L-Glutamate + 0.7723 Glycine + 0.5051 L-Alanine + 0.6114 L-Lysine + 0.2801 L-Aspartate + 0.3653 L-Arginine + 0.4928 L-Glutamine + 0.4091 L-Serine + 0.2145 L-Methionine + 0.1028 L-Tryptophan + 0.3329 L-Phenylalanine + 0.2097 L-Tyrosine + 0.1073 L-Cysteine + 0.6555 L-Leucine + 0.1546 L-Histidine + 0.3041 L-Proline + 0.2801 L-Asparagine + 0.5807 L-Valine + 0.3526 L-Threonine + 0.5107 L-Isoleucine <=> Protein | cytosol | - | - | -
RXN0-279 | H2O + 3-Sulfinoalanine <=> L-Alanine + Sulfite | cytosol | 4.4.1.- | - | -
Ornithine Ketoacid Aminotransferase | Pyruvate + Ornithine <=> L-Alanine + L-Glutamate5-semialdehyde | cytosol | 2.6.1.13 | - | -
aminopeptidase (met-ala) | L-met-L-ala + H2O <=> L-Alanine + L-Methionine | cytosol | - | - | -
Protein biosynthesis | 0.5 L-Asparagine + 0.5 L-Alanine + 0.25 L-Arginine + 0.5 L-Aspartate + 0.05 L-Cysteine + 0.25 L-Glutamine + 0.5 L-Glutamate + 0.5 Glycine + 0.05 L-Histidine + 0.5 L-Isoleucine + 0.5 L-Leucine + 0.5 L-Lysine + 0.25 L-Methionine + 0.5 L-Phenylalanine + 0.25 L-Proline + 0.5 L-Serine + 0.5 L-Threonine + 0.05 L-Tryptophan + 0.25 L-Tyrosine + 0.5 L-Valine + H2O + 20 ATP => Protein biosynthesis + 20 ADP + 20 Phosphate | cytosol | - | - | -
Biomass Reaction | 0.4 Protein biosynthesis + 0.15 RNA transcription + 0.05 DNA replication + 0.05 Lipid + 0.2 Cofactor Pool + 20 H2O + 20 ATP => Biomass + 20 ADP + 20 Phosphate | cytosol | - | - | -
R15-RXN | Pyruvate + L-Methionine <=> L-Alanine + 4-methylthio 2-oxobutyrate | cytosol | 2.6.1.88 | - | -
Aminotransferase | 4-methylthio 2-oxobutyrate + L-Tryptophan => L-Methionine + p-hydroxyphenylpyruvate | cytosol | - | - | -
Octanoyl [Acp] Sulfur Sulfurtransferase | 2 S + S-Adenosyl-L-methionine + Octanoyl-ACP <=> L-Methionine + H+ + 5'-Deoxyadenosine + Lipoyl-ACP | cytosol | - | rpr:RP742 | -
Protein N6 Octanoyl Lysine Sulfur Sulfurtransferase | S-Adenosyl-L-methionine + 2 S + Protein N6-(octanoyl)lysine <=> L-Methionine + H+ + 5'-Deoxyadenosine + Protein N6-(lipoyl)lysine | cytosol | - | rpr:RP742 | -
Proline dehydrogenase | L-Glutamate5-semialdehyde + FADH2 => H2O + FAD + L-Proline | cytosol | - | - | -
SULFITE-REDUCTASE-(FERREDOXIN)-RXN | H2S + 6 Oxidized-ferredoxins <=> Sulfite + 6 Reduced-ferredoxins | cytosol | - | - | -
rxn41598_c | N2 + 12 Reduced-ferredoxins + 40 H2O + 40 ATP <=> 12 Oxidized-ferredoxins + 40 ADP + 40 Phosphate + 2 NH3 + 26 H+ + 3 H2 | cytosol | 1.18.6.2 | - | -
(FeFe)-hydrogenase | 2 H+ + 2 Reducedferredoxin <=> H2 + 2 Oxidizedferredoxin | cytosol | 1.12.7.2, 1.12.99.- | kpf:IX53_06785 or atm:ANT_22050 | -
Glutamate Synthase (Ferredoxin) | 2 L-Glutamate + 2 Oxidizedferredoxin <=> Glutamine + 2-Oxoglutarate + 2 H+ + 2 Reducedferredoxin | cytosol | 1.4.7.1 | - | -
L Glutamate Ferredoxin Oxidoreductase Transaminating | 10 2-Oxoglutarate + 10 L-Glutamine + 20 H+ + 7 Reducedferredoxin <=> 20 L-Glutamate + 7 Oxidizedferredoxin | cytosol | - | - | -
Glutamyl-tRNA Reductase | 8 ATP + 8 NADPH + 8 L-Glutamate => 8 NADP + 8 PPi + 8 AMP + 8 L-Glutamate1-semialdehyde | cytosol | 1.2.1.70, 6.1.1.17 | - | -
Imidazole Glycerol Phosphate Synthase | Glutamine + phosphoribulosylformimino-AICAR-phosphate => H2O + L-Glutamate + H+ + imidazole acetol-phosphate + AICAR | cytosol | 2.4.2.-, 4.2.1.19 | - | -
Imidazoleglycerol-phosphate dehydratase | episterol ester, yeast-specific <=> imidazole acetol-phosphate + H2O | cytosol | - | - | -
RXN-1161 | Nitrite + 6 Reduced-ferredoxins <=> NH3 + 6 Oxidized-ferredoxins | cytosol | - | - | -
[Acyl-carrier-protein] acetyltransferase | CoA + Decanoyl-ACP <=> Decanoyl-CoA + ACP | cytosol | - | - | -
glycerol 3-phosphate acyltransferase (glycerol 3-phosphate), yeast-specific | 0.05 strcoa + 0.17 Hexadecenoyl-CoA + Glycerol-3-phosphate + 0.27 Palmitoyl-CoA + 0.06 Lauroyl-CoA + 0.1 Myristoyl-CoA + 0.02 Decanoyl-CoA + 0.09 Octadecynoyl-CoA + 0.24 Octadecenoyl-CoA <=> CoA + 0.01 1-Acyl-sn-glycerol 3-phosphate | cytosol | - | - | -
acyl-ACP:sn-glycerol-3-phosphate 1-O-acyltransferase | Glycerol-3-phosphate + Acyl-[acyl-carrier protein] <=> 1-Acyl-sn-glycerol 3-phosphate + ACP | cytosol | 2.3.1.15 | kpf:IX53_04910 | -
acyl-ACP:1-acyl-sn-glycerol-3-phosphate 2-O-acyltransferase | 1-Acyl-sn-glycerol 3-phosphate + Acyl-[acyl-carrier protein] <=> 1,2-diacyl-sn-glycerol 3-phosphate + ACP | cytosol | 2.3.1.51 | rpl:H375_1410 | -
glycoprotein-phosphatidylinositol phosphatidohydrolase | H2O <=> 1,2-diacyl-sn-glycerol 3-phosphate | cytosol | 3.1.4.50 | - | -
rxn43204_c | ATP + L-Threonine + ACP <=> PPi + AMP | cytosol | - | - | -
rxn45209_c | ATP + ocdca + ACP <=> PPi + AMP | cytosol | - | - | -
glycerol-3-phosphate acyltransferase (C14:0) | Glycerol-3-phosphate + Myristoyl-ACP <=> ACP + 1-tetradecanoyl-sn-glycerol 3-phosphate | cytosol | 2.3.1.15 | - | -
1-tetradecanoyl-sn-glycerol 3-phosphate O-acyltransferase (n-C14:0) | 1-tetradecanoyl-sn-glycerol 3-phosphate + H+ + Myristoyl-ACP <=> 1,2-ditetradecanoyl-sn-glycerol 3-phosphate + ACP | cytosol | 2.3.1.51 | - | -
diacylglycerol kinase (n-C14:0) | ATP + 1,2-Diacyl-sn-glycerol ditetradecanoyl <=> 1,2-ditetradecanoyl-sn-glycerol 3-phosphate + ADP | cytosol | 2.7.1.107 | - | -
CDP-diacylglycerol synthetase (n-C14:0) | CTP + 1,2-ditetradecanoyl-sn-glycerol 3-phosphate <=> PPi + H+ + CDP-1,2-ditetradecanoylglycerol | cytosol | 2.7.7.41 | - | -
Phosphatidylglycerol synthase (n-C14:0) | CDP-1,2-ditetradecanoylglycerol + Glycerol-3-phosphate <=> CMP + Phosphatidylglycerophosphate ditetradecanoyl | cytosol | 2.7.8.5 | - | -
Lipid composition | 0.005 Phosphatidylglycerophosphate ditetradecanoyl + 0.005 Phosphatidylglycerophosphate dihexadecanoyl + 0.005 Phosphatidylglycerol dioctadecanoyl + 0.005 Diglucosyl-1,2 dipalmitoylglycerol + 0.005 Diglucosyl-1,2 dimyristoylglycerol + 0.005 Monoglucosyl-1,2 dipalmitoylglycerol + 0.005 Monoglucosyl-1,2 dimyristoylglycerol => Lipid | cytosol | - | - | -
phosphatidylglycerol phosphate phosphatase (n-C14:0) | H2O + Phosphatidylglycerophosphate ditetradecanoyl <=> Phosphate + H+ + Phosphatidylglycerol ditetradecanoyl | cytosol | 3.1.3.27 | - | -
Phospholipase A1 (phosphatidylglycerol, n-C14:0) (periplasm) | Phosphatidylglycerol ditetradecanoyl + H2O <=> H+ + Myristic acid + 2-Acyl-sn-glycero-3-phosphoglycerol tetradecanoyl | cytosol | 3.1.1.32 | - | -
Lysophospholipase L2 (2-acylglycerophosphoglycerol, n-C14:0) | 2-Acyl-sn-glycero-3-phosphoglycerol tetradecanoyl + H2O <=> Glycerophosphoglycerol + Myristic acid + H+ | cytosol | 3.1.1.5 | - | -
Lysophospholipase L2 (2-acylglycerophosphoglycerol, n-C18:0) | 2-Acyl-sn-glycero-3-phosphoglycerol octadecanoyl + H2O <=> ocdca + H+ + Glycerophosphoglycerol | cytosol | 3.1.1.5 | - | -
episterol ester hydrolase, yeast-specific | 0.01 episterol ester, yeast-specific + H2O <=> 0.01 Episterol + 0.655 hexadecenoate + H+ + 0.02 Palmitate + 0.03 ocdca + 0.015 Myristic acid + 0.01 hexacosanoate + 0.27 octadecenoate | cytosol | - | - | -
2-acyl-glycerophospho-glycerol acyltransferase (n-C18:0) | ATP + ocdca + 2-Acyl-sn-glycero-3-phosphoglycerol octadecanoyl <=> Phosphatidylglycerol dioctadecanoyl + PPi + AMP + H+ | cytosol | 2.3.1.40 | - | -
Fatty acid oxidation (n-C16:1) | 7 H2O + ATP + 7 NAD + 8 CoA + 6 FAD + hexadecenoate <=> 7 NADH + PPi + AMP + 8 Acetyl-CoA + 8 H+ + 6 FADH2 | cytosol | - | - | -
b-ketoacyl synthetase (n-C18:1) | 15 NADPH + Acetyl-CoA + 22 H+ + 8 Malonyl-CoA <=> octadecenoate + 7 H2O + 15 NADP + 9 CoA + 8 CO2 | cytosol | - | - | -
Fatty acid oxidation (octadecenoate) | 8 H2O + ATP + 8 NAD + 9 CoA + 7 FAD + octadecenoate <=> 8 NADH + PPi + AMP + 9 Acetyl-CoA + 9 H+ + 7 FADH2 | cytosol | - | - | -
Cofactor Pool | 0.005 Pyridoxol + 0.005 Ca2+ + 0.005 K+ + 0.005 BIOT + 0.005 PAN + 0.005 Folate + 0.005 Nicotinamide + 0.005 ABEE + 0.005 Riboflavin + 0.005 Thiamin + 0.005 Co2+ + 0.005 Mn2+ + 0.005 Mg + 0.005 Na+ + 0.005 Fe2+ + 0.005 Cl- + 0.005 Acetyl-CoA + 0.0005 CoA + 0.0005 FAD + 0.005 NAD + 0.005 NADH + 0.005 NADP + 0.005 NADPH + 0.005 ATP + 0.005 ADP + 0.5 Phosphate + 0.005 PPi + 0.005 GTP + 0.005 GDP => Cofactor Pool | cytosol | - | - | -
fatty-acid--CoA ligase (octadecenoate) | ATP + CoA + octadecenoate <=> PPi + AMP + Octadecenoyl-CoA | cytosol | - | - | -
Oleoyl-CoA desaturase (n-C18:1CoA -> n-C18:2CoA) | Octadecenoyl-CoA + NADPH + O2 + H+ <=> Octadecynoyl-CoA + 2 H2O + NADP | cytosol | - | - | -
fatty-acid-CoA thioesterase (hexadecenoate) | Hexadecenoyl-CoA + H2O <=> CoA + 2 H+ + hexadecenoate | cytosol | - | - | -
myristoyl-glycerol-3-phosphate O-acyltransferase | Glycerol-3-phosphate + Myristoyl-CoA <=> 1-tetradecanoyl-sn-glycerol 3-phosphate + CoA | cytosol | 2.3.1.15 | - | -
fatty-acyl-CoA synthase (n-C12:0CoA) | 2 NADPH + 3 H+ + Malonyl-CoA + Decanoyl-CoA => H2O + 2 NADP + CoA + CO2 + Lauroyl-CoA | cytosol | - | - | -
fatty-acyl-CoA synthase (n-C14:0CoA) | Lauroyl-CoA + 2 NADPH + 3 H+ + Malonyl-CoA => Myristoyl-CoA + H2O + 2 NADP + CoA + CO2 | cytosol | - | - | -
biotin synthase (ala-L producing) | L-Cysteine + Dethiobiotin => L-Alanine + 2 H+ + BIOT | cytosol | - | - | -
carboxymycobactin-synthesis | SALC + (R)-3-Hydroxybutanoate + ATP + 2 NADP + 3 O2 + 2 L-Lysine + L-Serine + Octanoyl-CoA <=> carboxymycobactin-T--R8-carbon--final-carbon-is-carboxyl-group + 5 H2O + 2 NADPH + ADP + Phosphate + CoA + CO2 + 4 H+ | cytosol | - | - | -
carboxymycobactin-Fe3-unloading | iron-III--chelated-carboxymycobactin-T--R8-carbon--final-carbon-is-carboxyl-group <=> carboxymycobactin-T--R8-carbon--final-carbon-is-carboxyl-group + fe3 | cytosol | - | - | -
rxn47591_c | NAD <=> Nicotinamide + N1-(beta-D-ribosyl)adenosine 5'(P1),5''(P2)-cyclic diphosphate | cytosol | - | - | -
rxn47816_c | N1-(beta-D-ribosyl)adenosine 5'(P1),5''(P2)-cyclic diphosphate + H2O <=> Phosphoribosyl-AMP + 3 H+ | cytosol | - | - | -
RXN0-3261 | General-Protein-Substrates <=> Peptides + L-Arginine | cytosol | 3.4.11.- | - | -
L-Arginine,NADPH:oxygen oxidoreductase (nitric-oxide-forming) | NADPH + 3 O2 + 2 L-Arginine => 2 H2O + NADP + H+ + 2 Citrulline + 2 NO | cytosol | 1.14.13.39 | - | -
Flavastacin | H2O + General-Protein-Substrates <=> 2 Peptides | cytosol | 3.4.24.-, 3.4.24.76 | - | -
2-(S-Glutathionyl)acetyl chloride:glutathione R-transferase | GSH + 2-(S-Glutathionyl)acetyl chloride <=> 2-(S-Glutathionyl)acetyl glutathione | cytosol | 2.5.1.18 | - | -
CDP diacylglycerol inositon 3-phosphatidyltransferase | CDP-1,2-dihexadecanoylglycerol + L-Inositol <=> 1-Phosphatidyl-myo-inositol + CMP + H+ | cytosol | - | - | -
phospholipase C | H2O + 1-Phosphatidyl-myo-inositol <=> 1,2-Diacyl-sn-glycerol dihexadecanoyl + H+ + Inositol 1-phosphate | cytosol | - | - | -
palmitoyl-UDP-glucosyltransferase (monoglucosyl) | UDP-glucose + 1,2-Diacyl-sn-glycerol dihexadecanoyl <=> UDP + Monoglucosyl-1,2 dipalmitoylglycerol | cytosol | - | - | -
palmitoyl-UDP-glucosyltransferase (diglucosyl) | UDP-glucose + Monoglucosyl-1,2 dipalmitoylglycerol <=> UDP + Diglucosyl-1,2 dipalmitoylglycerol | cytosol | - | - | -
Threonine dehydrogenase | H2O + NAD + L-Threonine <=> NADH + Acetate + Glycine + 2 H+ | cytosol | - | - | -
Glycine/Sarcosine/Dimethylglycine N-Methyltransferase | 3 S-Adenosyl-L-methionine + Glycine <=> BET + 3 S-Adenosyl-homocysteine + 3 H+ | cytosol | 2.1.1.162 | - | -
S-adenosyl-L-methionine:rRNA (guanine-N2-)-methyltransferase | rRNA + S-Adenosyl-L-methionine <=> rRNA containing N2-methylguanine + S-Adenosyl-homocysteine | cytosol | 2.1.1.171, 2.1.1.172, 2.1.1.173 | rhe:Rh054_04435 or spoa:EQM13_15720 or rpr:RP545 | -
S-Adenosyl-L-methionine:tRNA (guanine-N1-)-methyltransferase | S-Adenosyl-L-methionine + tRNA guanine <=> tRNA containing N1-methylguanine + S-Adenosyl-homocysteine + H+ | cytosol | - | rpl:H375_5180 | -
myristoyl-UDP-glucosyltransferase (monoglucosyl) | 1,2-Diacyl-sn-glycerol ditetradecanoyl + UDP-glucose <=> UDP + Monoglucosyl-1,2 dimyristoylglycerol | cytosol | - | - | -
myristoyl-UDP-glucosyltransferase (diglucosyl) | UDP-glucose + Monoglucosyl-1,2 dimyristoylglycerol <=> UDP + Diglucosyl-1,2 dimyristoylglycerol | cytosol | - | - | -
DNA replication | dATP + 0.5 dCTP + TTP + 0.5 dGTP + 4 ATP + H2O => DNA replication + 4 ADP + 4 Phosphate + PPi | cytosol | - | - | -
para-aminobenzoate synthetase component II | L-Glutamine + Chorismate => ABEE + Pyruvate + L-Glutamate + H+ | cytosol | - | - | -
D-Amino acid dehydrogenase | H2O + FAD + D-Alanine <=> NH3 + Pyruvate + FADH2 | cytosol | 1.4.99.1 | - | -
fatty-acid-CoA thioesterase (octanoate) | H2O + Octanoyl-CoA => octanoate + CoA + H+ | cytosol | - | - | -
Aldehyde Dehydrogenase [Nad(P)+] | NADH + octanoate => H2O + NAD + 6 H+ + alpha-Tolualdehyde | cytosol | 1.2.1.3, 1.2.1.5 | - | -
phenylpyruvate carboxy-lyase (phenylacetaldehyde-forming) | alpha-Tolualdehyde + CO2 => ADP + Phenylpyruvate | cytosol | 4.1.1.- | - | -
Glycerophosphodiester phosphodiesterase GDE1 | H2O => Glycerol-3-phosphate + Choline | cytosol | - | - | -
CDGPT_BS | 0.01 CDP-diacylglycerol + Glycerol-3-phosphate <=> 0.01 Phosphatidylglycerophosphate + CMP + H+ | cytosol | - | - | -
Phosphatidylglycerol synthase (n-C16:0) | Glycerol-3-phosphate + CDP-1,2-dihexadecanoylglycerol <=> CMP + Phosphatidylglycerophosphate dihexadecanoyl | cytosol | 2.7.8.5 | - | -
Choline:oxygen 1-oxidoreductase | 2 Choline + O2 => 2 Betaine aldehyde + 2 H2O | cytosol | 1.1.3.17 | - | -
acyl-CoA:malonyl-CoA C-acyltransferase (decarboxylating, oxoacyl- | Dihydromonacolin L => 11 NADPH + S-Adenosyl-L-methionine + Acetyl-CoA + 10 H+ + 8 Malonyl-CoA | cytosol | 2.3.1.161 | - | -
biotin-synthase--ala-L-producing | 2 S-Adenosyl-L-methionine + L-Cysteine + Dethiobiotin => L-Alanine + 2 L-Methionine + BIOT + 2 Deoxyadenosine | cytosol | - | - | -
rxn11118 | 2 L-Cysteine => 2 H+ + L-Cystine | cytosol | - | - | -
NADPH:CoA-glutathione oxidoreductase | 2 L-Cysteine + NADP <=> L-Cystine + NADPH + H+ | cytosol | 1.8.1.10 | - | -
protoporphyrinogen oxidase (anaerobic) | 3 Fumarate + ProtoporphyrinogenIX <=> 3 Succinate + Protoporphyrin | cytosol | 1.3.3.4 | - | -
Ferrochelatase, mitochondrial | Protoporphyrin <=> Heme | cytosol | - | - | -
rxn44864_c | L-Tyrosine <=> Phenol + Dehydroalanine | cytosol | - | - | -
RNA transcription | 0.5 CTP + 0.5 UTP + 2 ATP + 0.5 GTP + H2O => RNA transcription + 2 ADP + 2 Phosphate + PPi | cytosol | - | - | -
ADP Glucose Pyrophosphorylase | 50 ATP + 50 Glucose-1-phosphate <=> Starch + 50 ADP + 50 PPi | cytosol | 2.7.7.27 | - | -
Histidinol Dehydrogenase | H2O + 2 NAD + L-Histidinol <=> Histidine + 2 NADH + 3 H+ | cytosol | 1.1.1.23 | - | -

Genes: tsh:Tsac_0193, fse:DI487_03470, banc:PU02_0480, rpr:RP261, rpl:H375_3540, rum:CK1_05510, rpl:H375_8010, rhe:Rh054_04435, spoa:EQM13_15720, rpr:RP545, brc:BCCGELA001_32535, pmob:HG718_01310, sno:Snov_3279, keu:S101446_00590, rpo:MA1_02680, ald:GFH31_03160, rpr:RP759, tme:Tmel_1336, rpw:M9W_00265, mbf:BHV42_06645, mei:Msip34_2827, hyf:DTO96_101282, rpl:H375_7240, sbx:CA265_20470, mgos:DIU38_006105, dat:HRM2_16600, this:HZT40_01820, kst:KSMBR1_1896, rpr:RP237, rpl:H375_3810, mev:Metev_1159, rpr:RP365, kpf:IX53_06785, atm:ANT_22050, cob:COB47_0874, kpf:IX53_04910, rpr:RP706, psf:PSE_3210, rpl:H375_8000, rpr:RP783, rpl:H375_7460, rrd:RradSPS_1358, rpr:RP306, rpl:H375_7180, rpo:MA1_02235, sta:STHERM_c19760, rpr:RP779, rpr:RP042, puf:UFO1_2904, syne:Syn6312_0287, rpr:RP297, dal:Dalk_2742, rpo:MA1_00930, tgr:Tgr7_3002, rpo:MA1_01965, rhj:HZY79_01585, rpo:MA1_01970, rhj:HZY79_12550, vei:Veis_0353, lagg:B0E33_10030, rpl:H375_7030, rpr:RP541, rpr:RP742, rpl:H375_5180, ptx:ABW99_14000, rpl:H375_4330, rpl:H375_1410, lali:LA20249_03275